One subsystem of Model Exported from COBRA Toolbox (emilpaulitz/PCM), a genome-scale metabolic model of an organism or community that the file does not name: 6 reactions and 2 genes.

reaction | equation | compartment | EC | gene rule | PMID
pyridoxine:NADP+ 4-oxidoreductase | Nicotinamide adenine dinucleotide phosphate + Pyridoxine <=> Nicotinamide adenine dinucleotide phosphate - reduced + H+, proton + Pyridoxal | chloroplast | 1.1.1.65 | At5g53580 | -
pyridoxamine-5'-phosphate:oxygen oxidoreductase (deaminating) | H2O, water + O2, oxygen + H+, proton + Pyridoxamine phosphate => Ammonia + Hydrogen peroxide + Pyridoxal phosphate | chloroplast | 1.4.3.5 | At5g49970 | -
ATP:pyridoxal 5'-phosphotransferase | Adenosine 5-triphosphate + H+, proton + Pyridoxal => Adenosine 5-diphosphate + Pyridoxal phosphate | chloroplast | 2.7.1.35 | - | -
ATP:pyridoxine 5'-phosphotransferase | Adenosine 5-triphosphate + H+, proton + Pyridoxine => Adenosine 5-diphosphate + Pyridoxine phosphate | chloroplast | 2.7.1.35 | - | -
pyridoxine 5'-phosphate:oxygen oxidoreductase | O2, oxygen + Pyridoxine phosphate => Hydrogen peroxide + Pyridoxal phosphate | chloroplast | 1.4.3.5 | At5g49970 | -
ATP:pyridoxal 5'-phosphotransferase | Adenosine 5-triphosphate + H+, proton + Pyridoxamine => Adenosine 5-diphosphate + Pyridoxamine phosphate | chloroplast | 2.7.1.35 | - | -

Genes: At5g49970, At5g53580

Subsystem: MetaCyc:pyridoxal 5'-phosphate salvage I